Lactobacillus paraplantarum L-ZS9 (Tjmoutinho/Lactobacillus): genome-scale metabolic model of Lactiplantibacillus paraplantarum
File 60520.3.xml in the GitHub repository Tjmoutinho/Lactobacillus.

The model has 1098 reactions, 1140 metabolites and 642 genes. Metabolites by compartment: cytosol 1040, extracellular 100.
The model file names no subsystems; reactions are grouped by the subsystem or pathway that their identifiers have in BiGG, VMH, KEGG or MetaCyc, so a group may be only a fragment of its pathway.

Subsystems (reactions, genes):
- Reactions with no subsystem: 280, 238
- Transport: 109, 108
- Exchange and demand reactions: 101, 0
- Purine metabolism: 46, 39
- Pyrimidine metabolism: 43, 40
- Glycolysis / Gluconeogenesis: 21, 41
- Arginine and proline metabolism: 21, 20
- Glycine, serine and threonine metabolism: 19, 29
- Cysteine and methionine metabolism: 18, 19
- Fatty acid biosynthesis: 18, 5
- Porphyrin and chlorophyll metabolism: 17, 5
- Phenylalanine, tyrosine and tryptophan biosynthesis: 16, 13
- Galactose metabolism: 15, 17
- Histidine metabolism: 15, 15
- Alanine, aspartate and glutamate metabolism: 14, 19
- Amino sugar and nucleotide sugar metabolism: 14, 14
- Pentose phosphate pathway: 14, 24
- Folate biosynthesis: 12, 9
- Pantothenate and CoA biosynthesis: 11, 7
- One carbon pool by folate: 11, 7
- Pentose and glucuronate interconversions: 10, 19
- Glycerophospholipid metabolism: 10, 10
- Pyruvate metabolism: 10, 21
- Terpenoid backbone biosynthesis: 9, 11
- Starch and sucrose metabolism: 8, 12
- Propanoate metabolism: 8, 14
- Riboflavin metabolism: 8, 6
- Thiamine metabolism: 8, 7
- Nicotinate and nicotinamide metabolism: 8, 9
- Peptidoglycan biosynthesis: 7, 5
- Lysine biosynthesis: 7, 4
- Vitamin B6 metabolism: 7, 5
- Fructose and mannose metabolism: 7, 8
- Naphthalene degradation: 7, 5
- Ubiquinone and other terpenoid-quinone biosynthesis: 7, 8
- Primary bile acid biosynthesis: 6, 5
- Anthocyanin biosynthesis: 6, 1
- Glyoxylate and dicarboxylate metabolism: 5, 6
- Sphingolipid metabolism: 4, 3
- Atrazine degradation: 4, 3
- Steroid biosynthesis: 4, 1
- Retinol metabolism: 4, 5
- Carbon fixation in photosynthetic organisms: 4, 7
- Glutathione metabolism: 4, 4
- Methane metabolism: 3, 5
- Phenylalanine metabolism: 3, 4
- beta-Alanine metabolism: 3, 3
- Phosphonate and phosphinate metabolism: 3, 3
- Taurine and hypotaurine metabolism: 3, 7
- Geraniol degradation: 3, 1
- Lysine degradation: 3, 2
- Aminobenzoate degradation: 3, 2
- Valine, leucine and isoleucine degradation: 3, 1
- superpathway of chorismate metabolism: 3, 2
- Streptomycin biosynthesis: 3, 4
- Drug metabolism - cytochrome P450: 3, 4
- Tryptophan metabolism: 3, 2
- Glycerolipid metabolism: 3, 7
- D-Glutamine and D-glutamate metabolism: 3, 3
- Limonene and pinene degradation: 2, 1
- Inositol phosphate metabolism: 2, 1
- Arachidonic acid metabolism: 2, 1
- Ether lipid metabolism: 2, 1
- Polycyclic aromatic hydrocarbon degradation: 2, 1
- Chloroalkane and chloroalkene degradation: 2, 4
- Fatty Acid Degradation: 2, 4
- D-Alanine metabolism: 2, 2
- Carotenoid biosynthesis: 2, 2
- Glycosphingolipid biosynthesis - ganglio series: 2, 2
- Benzoate degradation: 2, 2
- Zeatin biosynthesis: 2, 1
- Drug metabolism - other enzymes: 2, 2
- Tyrosine metabolism: 2, 9
- Biosynthesis of siderophore group nonribosomal peptides: 1, 1
- S-adenosyl-L-methionine cycle I: 1, 1
- superpathway of purines degradation in plants: 1, 1
- homospermidine biosynthesis: 1, 1
- (aminomethyl)phosphonate degradation: 1, 1
- Tropane, piperidine and pyridine alkaloid biosynthesis: 1, 1
- pyruvate fermentation to opines: 1, 1
- L-proline biosynthesis II (from arginine): 1, 2
- poly(ribitol phosphate) wall teichoic acid biosynthesis I (B. subtilis): 1, 1
- fructan biosynthesis: 1, 2
- glycerol degradation I: 1, 5
- citrate lyase activation: 1, 1
- Clavulanic acid biosynthesis: 1, 2
- Synthesis and degradation of ketone bodies: 1, 1
- 1,3-propanediol biosynthesis (engineered): 1, 1
- Lipoic acid metabolism: 1, 2
- succinoglycan biosynthesis: 1, 1
- Flavone and flavonol biosynthesis: 1, 2
- Butanoate metabolism: 1, 2
- rubber biosynthesis: 1, 1
- Nitrogen metabolism: 1, 1
- sophoraflavanone G biosynthesis: 1, 1
- galactitol degradation: 1, 1
- glycerol degradation V: 1, 4
- heterolactic fermentation: 1, 2
- ATP biosynthesis: 1, 4
- Citrate cycle (TCA cycle): 1, 1
- Lipopolysaccharide biosynthesis: 1, 1
- superpathway of methylglyoxal degradation: 1, 2
- aerobic respiration I (cytochrome c): 1, 1
- dibenzothiophene desulfurization: 1, 3
- lactose degradation II: 1, 1
- Cyanoamino acid metabolism: 1, 1
- ophiobolin F biosynthesis: 1, 3
- Metabolism of xenobiotics by cytochrome P450: 1, 4
- Ascorbate and aldarate metabolism: 1, 1
- L-methionine salvage from L-homocysteine: 1, 1
- L-lysine biosynthesis V: 1, 1
- Sesquiterpenoid and triterpenoid biosynthesis: 1, 1
- Styrene degradation: 1, 1
- C5-Branched dibasic acid metabolism: 1, 1
- sedoheptulose bisphosphate bypass: 1, 3
- pentose phosphate pathway (oxidative branch) I: 1, 1
- superpathway of pentose and pentitol degradation: 1, 1
- superpathway of ergosterol biosynthesis I: 1, 0
- L-leucine degradation I: 1, 0
- enterobacterial common antigen biosynthesis: 1, 0
- L-isoleucine degradation I: 1, 0

Biomass reaction GramPositiveBiomass auto biomass: 41.2914 ATP + 0.00793966 NAD + 0.00793966 NADP + 0.00793966 CoA + 0.00793966 FAD + 0.00793966 Pyridoxal phosphate + 0.00793966 S-Adenosyl-L-methionine + 0.261005 L-Glutamate + 0.00793966 Heme + 0.00793966 Mn2+ + 0.409331 Glycine + 0.00793966 Zn2+ + 0.267561 L-Alanine + 0.0424026 GTP + 0.323695 L-Lysine + 0.148326 L-Aspartate + 0.00793966 GSH + 0.00793966 Sulfate + 0.193398 L-Arginine + 0.0261242 CTP + 0.261005 L-Glutamine + 0.216753 L-Serine + 0.00793966 TPP + 0.00793966 Cu2+ + 0.113498 L-Methionine + 0.0282247 UTP + 0.00793966 Ca2+ + 0.0544956 L-Tryptophan + 0.176189 L-Phenylalanine + 41.257 H+ + 0.11104 L-Tyrosine + 0.056954 L-Cysteine + 0.00793966 Tetrahydrofolate + 0.00793966 Cl- + 0.34746 L-Leucine + 0.0150796 dATP + 0.00793966 Putrescine + 0.0819482 L-Histidine + 0.161028 L-Proline + 0.148326 L-Asparagine + 0.00793966 Co2+ + 0.307716 L-Valine + 0.186842 L-Threonine + 0.00793966 Calomide + 0.00793966 10-Formyltetrahydrofolate + 0.00793966 K+ + 0.00793966 Riboflavin + 0.0117955 dGTP + 0.00793966 Mg + 0.00793966 Spermidine + 0.270429 L-Isoleucine + 0.00793966 5-Methyltetrahydrofolate + 0.0117955 dCTP + 0.0150796 TTP + 0.00793966 Siroheme + 0.00180606 Bactoprenyl diphosphate + 0.00793966 Fe2+ + 0.00793966 fe3 + 0.00180606 tcam + 0.00793966 ACP + 0.00793966 2-Demethylmenaquinone 8 + 0.00793966 Menaquinone 8 + 0.00858713 phosphatidylethanolamine dioctadecanoyl + 0.00858713 Phosphatidylglycerol dioctadecanoyl + 0.00793966 Ubiquinone-8 + 0.00180606 Peptidoglycan polymer (n subunits) + 0.00180606 glycerol teichoic acid (n=45), linked, unsubstituted + 0.00180606 glycerol teichoic acid (n=45), linked, D-ala substituted + 0.00180606 glycerol teichoic acid (n=45), linked, glucose substituted + 0.00858713 Diisoheptadecanoylphosphatidylethanolamine + 0.00858713 Dianteisoheptadecanoylphosphatidylethanolamine + 0.00858713 Diisoheptadecanoylphosphatidylglycerol + 0.00858713 Dianteisoheptadecanoylphosphatidylglycerol + 0.00180606 Stearoyllipoteichoic acid (n=24), linked, unsubstituted + 0.00180606 Isoheptadecanoyllipoteichoic acid (n=24), linked, unsubstituted + 0.00180606 Anteisoheptadecanoyllipoteichoic acid (n=24), linked, unsubstituted + 0.00180606 Stearoyllipoteichoic acid (n=24), linked, glucose substituted + 0.00180606 Isoheptadecanoyllipoteichoic acid (n=24), linked, glucose substituted + 0.00180606 Anteisoheptadecanoyllipoteichoic acid (n=24), linked, glucose substituted + 0.00180606 Stearoyllipoteichoic acid (n=24), linked, N-acetyl-D-glucosamine + 0.00180606 Isoheptadecanoyllipoteichoic acid (n=24), linked, N-acetyl-D-glucosamine + 0.00180606 Anteisoheptadecanoyllipoteichoic acid (n=24), linked, N-acetyl-D-glucosamine + 0.00180606 Stearoyllipoteichoic acid (n=24), linked, D-alanine substituted + 0.00180606 Isoheptadecanoyllipoteichoic acid (n=24), linked, D-alanine substituted + 0.00180606 Anteisoheptadecanoyllipoteichoic acid (n=24), linked, D-alanine substituted + 0.00858713 Stearoylcardiolipin (B. subtilis) + 0.00858713 Isoheptadecanoylcardiolipin (B. subtilis) + 0.00858713 Anteisoheptadecanoylcardiolipin (B. subtilis) + Protein biosynthesis + DNA replication + RNA transcription => 45.354 H2O + 41.257 ADP + 41.2491 Phosphate + 0.184896 PPi + 0.00793966 Dimethylbenzimidazole + 0.00793966 Cobinamide + Biomass + 0.00793966 apo-ACP + 0.00722423 Peptidoglycan polymer (n-1 subunits)